bin43.mdl (vicru93/Community-scale-metabolic-modelling-in-AD): Glycine, serine and threonine metabolism
Organism: an organism or community that the file does not name
7 reactions and 2 genes.
The model file names no subsystems; reactions are grouped by the subsystem or pathway that their identifiers have in BiGG, VMH, KEGG or MetaCyc, so a group may be only a fragment of its pathway.

1. choline dehydrogenase, EC 1.1.1.1
   NAD + Choline ⇌ NADH + H+ + Betaine aldehyde  (cytosol)
   Genes: bin43.fa_assembly.RAST.CDS.211_mRNA and bin43.fa_assembly.RAST.CDS.211
   Rhea 33052, 33054; KEGG R08557; MetaNetX MNXR96697

2. ATP:L-aspartate 4-phosphotransferase, EC 2.7.2.4
   ATP + L-Aspartate → 4-Phospho-L-aspartate + ADP  (cytosol)
   Rhea 23779; KEGG R00480; MetaNetX MNXR96085

3. L-Aspartate-4-semialdehyde:NADP+ oxidoreductase (phosphorylating), EC 1.2.1.11
   NADPH + H+ + 4-Phospho-L-aspartate → NADP + Phosphate + L-Aspartate4-semialdehyde  (cytosol)
   Rhea 24287; KEGG R02291; MetaNetX MNXR96039

4. 5,10-Methylenetetrahydrofolate:glycine hydroxymethyltransferase, EC 2.1.2.1
   L-Serine + Tetrahydrofolate → 5-10-Methylenetetrahydrofolate + H2O + Glycine  (cytosol)
   Rhea 15484; KEGG R00945; MetaNetX MNXR139018, MNXR141852

5. Succinyl-CoA:glycine C-succinyl-transferase(decarboxylating), EC 2.3.1.37
   Glycine + H+ + Succinyl-CoA → CoA + CO2 + 5-Aminolevulinate  (cytosol)
   Rhea 12924, 12922; KEGG R00830; MetaNetX MNXR95695

6. Trimethylaminoacetate:L-homosysteine S-methyltransferase, EC 2.1.1.5
   BET + Homocysteine → L-Methionine + Dimethylglycine  (cytosol)
   Rhea 22339, 22337; KEGG R02821; MetaNetX MNXR96250, MNXR138111

7. S-Adenosyl-L-methionine:glycine N-methyltransferase, EC 2.1.1.156, 2.1.1.162, 2.1.1.20
   S-Adenosyl-homocysteine + H+ + Sarcosine → S-Adenosyl-L-methionine + Glycine  (cytosol)
   Rhea 19940, 19938; KEGG R00367; MetaNetX MNXR100391

Genes: bin43.fa_assembly.RAST.CDS.211_mRNA, bin43.fa_assembly.RAST.CDS.211